bin_13_unicycler (gzampieri/coco_paper), a genome-scale metabolic model of an organism or community that the file does not name: subsystems with one or two reactions
The model file names no subsystems; reactions are grouped by the subsystem or pathway that their identifiers have in BiGG, VMH, KEGG or MetaCyc, so a group may be only a fragment of its pathway.

Propanoate metabolism
1. Acetyl-CoA synthase (propionate), EC 6.2.1.17
   ATP + CoA + Propionate (n-C3:0) → AMP + Propanoyl-CoA + Diphosphate  (cytosol)
   Genes: bin_13_unicycler__1_799
2. Propionyl-CoA carboxylase, EC 6.4.1.3
   ATP + Bicarbonate + Propanoyl-CoA → ADP + H+ + (S)-Methylmalonyl-CoA + Phosphate  (cytosol)
   Genes: bin_13_unicycler__1_554 or bin_13_unicycler__8_161

Alternate Carbon, Butanediol Metabolism
1. Acetoin dehydrogenase
   CoA + NAD+ + R Acetoin → Acetaldehyde + Acetyl-CoA + H+ + NADH  (cytosol)
   Genes: bin_13_unicycler__4_132 or (bin_13_unicycler__1_259 and bin_13_unicycler__1_260 and bin_13_unicycler__1_326 and bin_13_unicycler__1_327)

Nucleotides
1. Adenylate kinase (d form)
   DAMP + DATP ⇌ 2 DADP  (cytosol)
   Genes: bin_13_unicycler__3_151

Purine synthesis
1. Adenosine kinase
   Adenosine + GTP → AMP + GDP + H+  (cytosol)
   Genes: bin_13_unicycler__1_783
2. Adenosine kinase
   Adenosine + DGTP → AMP + DGDP + H+  (cytosol)
   Genes: bin_13_unicycler__1_783

IMP Biosynthesis
1. Phosphoribosylaminoimidazole carboxylase, EC 4.1.1.21
   5-amino-1-(5-phospho-D-ribosyl)imidazole + CO2 ⇌ 5-amino-1-(5-phospho-D-ribosyl)imidazole-4-carboxylate + H+  (cytosol)
   Genes: bin_13_unicycler__5_109

Glycerolipid metabolism
1. Alcohol dehydrogenase  glycerol  NADP, EC 1.1.1.72
   D-Glyceraldehyde + H+ + NADPH → Glycerol + NADP+  (cytosol)
   Genes: bin_13_unicycler__9_56

Tryptophan metabolism
1. Aldehyde dehydrogenase (indole-3-acetaldehyde, NAD), EC 1.2.1.3
   H2O + NAD+ + Indole 3 acetaldehyde → 2 H+ + NADH + Indole 3 acetate  (cytosol)
2. Tryptophan transaminase, EC 2.6.1.27
   2-Oxoglutarate + L-Tryptophan ⇌ L-Glutamate + Indolepyruvate  (cytosol)
   Genes: bin_13_unicycler__1_139 or bin_13_unicycler__1_757

Aromatic Compound degradation
1. Benzoate CoA ligase, EC 6.2.1.25
   ATP + CoA + 4 H+ + Benzoate → AMP + Diphosphate + Benzoyl-CoA  (cytosol)
2. Benzoylsuccinyl-CoA thiolase
   CoA + 4 H+ + O-Succinylbenzoyl-CoA ⇌ Succinyl-CoA + Benzoyl-CoA  (cytosol)

Starch and sucrose metabolism
1. Beta-glucosidase, EC 3.2.1.74
   H2O + Cellobiose → 2 D-Glucose  (cytosol)
   Genes: bin_13_unicycler__7_81 or bin_13_unicycler__8_7
2. Alpha glucosidase, EC 3.2.1.20
   H2O + Maltose → 2 D-Glucose  (cytosol)

Butanoate metabolism
1. R R  butanediol dehydrogenase, EC 1.1.1.4
   NAD+ + R R 2 3 Butanediol ⇌ H+ + NADH + R Acetoin  (cytosol)
   Genes: bin_13_unicycler__8_54
2. HCO3 equilibration reaction, EC 4.2.1.1
   CO2 + H2O ⇌ H+ + Bicarbonate  (cytosol)
   Genes: none (spontaneous)

Cellulose Metabolism
1. Cellobiose phosphorylase, EC 2.4.1.20
   Phosphate + Cellobiose ⇌ D-Glucose 1-phosphate + D-Glucose  (cytosol)
   Genes: bin_13_unicycler__3_284

Alternate Carbon and Nitrogen source, Amines and Polyamines Metabolism
1. CHOLINE-SULFATASE-RXN, EC 3.1.6.6
   H2O + Choline sulfate → Choline + H+ + Sulfate  (cytosol)
   Genes: bin_13_unicycler__3_218

cyanophycin metabolism
1. Cyanophycinase
   2 H2O + Cyanophycin (multi-Larginyl-poli [L--aspartic acid]) polimer (n+2) → L-Arginine + L-Aspartate + Cyanophycin (multi-Larginyl-poli [L--aspartic acid]) polimer (n)  (cytosol)
   Genes: bin_13_unicycler__1_203
2. Cyanophycin sinthetase
   L-Arginine + L-Aspartate + 2 ATP + Cyanophycin (multi-Larginyl-poli [L--aspartic acid]) polimer (n) → 2 ADP + 2 H+ + 2 Phosphate + Cyanophycin (multi-Larginyl-poli [L--aspartic acid]) polimer (n+2)  (cytosol)
   Genes: bin_13_unicycler__1_201

Folate biosynthesis
1. Dihydroneopterin aldolase
   Dihydroneopterin → Glycolaldehyde + 2 Amino 4 hydroxy 6 hydroxymethyl 7 8 dihydropteridine  (cytosol)
   Genes: bin_13_unicycler__3_318 or bin_13_unicycler__3_319
2. Dihydropteroate synthase
   4-Aminobenzoate + 2 Amino 4 hydroxy 6 hydroxymethyl 7 8 dihydropteridine → Dihydropteroate + H2O  (cytosol)
   Genes: bin_13_unicycler__3_320

Polyprenyl Metabolism
1. Decaprenyl synthase, EC 2.5.1.91
   Farnesyl diphosphate + 7 Isopentenyl diphosphate → 7 Diphosphate + All trans Decaprenyl diphosphate  (cytosol)
2. Undecaprenyl-diphosphate synthase
   Isopentenyl diphosphate + All trans Decaprenyl diphosphate → Diphosphate + Undecaprenyl diphosphate  (cytosol)
   Genes: bin_13_unicycler__1_404

Fatty Acid Degradation
1. Fatty acid  CoA ligase  tetradecanoate
   ATP + CoA + Tetradecanoate (n-C14:0) → AMP + Diphosphate + Tetradecanoyl-CoA (n-C14:0CoA)  (cytosol)
   Genes: bin_13_unicycler__1_175 or bin_13_unicycler__6_35

One carbon pool by folate
1. Glycine cleavage complex, EC 2.1.2.10
   5,6,7,8-Tetrahydrofolate + S Aminomethyldihydrolipoylprotein → 5,10-Methylenetetrahydrofolate + Ammonium + Dihydrolipolprotein  (cytosol)
   Genes: bin_13_unicycler__2_126

Glucan Metabolism
1. Glucan hydrolysis by beta-1,4- and beta-1,3 glucosidase
   3 H2O + Beta-1,3/1,4-glucan (Barley, n=4, Glc beta1->3,4 Glc) → 4 D-Glucose  (cytosol)
   Genes: bin_13_unicycler__7_81 or bin_13_unicycler__8_6 or bin_13_unicycler__8_7
2. Glucan hydrolysis by beta-1,4- and beta-1,3 glucosidase
   5 H2O + Beta-1,3/1,4-glucan (Barley, n=6, Glc beta1->3,4 Glc) → 6 D-Glucose  (cytosol)
   Genes: bin_13_unicycler__7_81 or bin_13_unicycler__8_6 or bin_13_unicycler__8_7

Glyoxylate Metabolism
1. Glyoxalate carboligase, EC 4.1.1.47
   2 Glyoxylate + H+ → 2-Hydroxy-3-oxopropanoate + CO2  (cytosol)
2. Glycerate kinase, EC 2.7.1.31
   ATP + (R)-Glycerate → 3-Phospho-D-glycerate + ADP + H+  (cytosol)
   Genes: bin_13_unicycler__5_186

Glyoxylate and dicarboxylate metabolism
1. Glycolate oxidase, EC 1.1.3.15
   Glycolate + O2 → Glyoxylate + Hydrogen peroxide  (cytosol)
   Genes: bin_13_unicycler__4_159

Calvin cycle/Pentose phosphate pathway
1. Glyoxalase I; Ni-dependent, EC 4.4.1.5
   (R)-S-Lactoylglutathione ⇌ Reduced glutathione + Methylglyoxal  (cytosol)

Nitrite metabolism
1. Hydroxylamine reductase, EC 1.7.99.1
   2 H+ + NADH + Hydroxylamine → H2O + NAD+ + Ammonium  (cytosol)
   Genes: bin_13_unicycler__4_69

Central Metabolism
1. Inositol 2-dehydrogenase, EC 1.1.1.18
   Myo-Inositol + NAD+ → H+ + NADH + 2-Inosose  (cytosol)
   Genes: bin_13_unicycler__1_526 or bin_13_unicycler__5_41
2. Pyruvate,phosphate dikinase., EC 2.7.9.1
   ATP + Phosphate + Pyruvate → AMP + H+ + Phosphoenolpyruvate + Diphosphate  (cytosol)
   Genes: bin_13_unicycler__1_597

Lipids
1. B-ketoacyl synthetase (n-C14:0), EC 2.3.1.41
   Acetyl-CoA + 17 H+ + 6 Malonyl-CoA + 12 NADPH → 6 CO2 + 7 CoA + 5 H2O + 12 NADP+ + Tetradecanoate (n-C14:0)  (cytosol)
   Genes: (bin_13_unicycler__1_710 and bin_13_unicycler__3_78) or (bin_13_unicycler__1_710 and bin_13_unicycler__1_712 and bin_13_unicycler__1_713 and bin_13_unicycler__1_714) or (bin_13_unicycler__1_710 and bin_13_unicycler__1_712 and bin_13_unicycler__1_713 and bin_13_unicycler__2_33 and bin_13_unicycler__3_78)

Fatty acid elongation
1. B-ketoacyl synthetase (palmitate, n-C16:0), EC 2.3.1.85
   Acetyl-CoA + 20 H+ + 7 Malonyl-CoA + 14 NADPH → 7 CO2 + 8 CoA + 6 H2O + Hexadecanoate (n-C16:0) + 14 NADP+  (cytosol)
   Genes: (bin_13_unicycler__1_710 and bin_13_unicycler__3_78) or (bin_13_unicycler__1_710 and bin_13_unicycler__1_712 and bin_13_unicycler__1_713) or (bin_13_unicycler__1_710 and bin_13_unicycler__1_712 and bin_13_unicycler__1_713 and bin_13_unicycler__2_33 and bin_13_unicycler__3_78)

Carbohydrates and related molecules
1. Alpha N arabinofuranosidase
   3 H2O + Alpha L Arabinan → 3 L-Arabinose  (extracellular space)
   Genes: bin_13_unicycler__1_124
2. Salicin 6 phosphate glucohydrolase, EC 3.2.1.86
   H2O + Salicin 6-phosphate → D-Glucose 6-phosphate + 2 Hydroxymethyl phenol  (cytosol)
   Genes: bin_13_unicycler__8_112

Anaplerotic Pathway
1. Lactate dehydrogenase
   Menaquinol 8 + 2 Pyruvate + Dihydrolipoyl carrier protein LarG ⇌ 2 D-Lactate + Menaquinone 8 + Lipoyl carrier protein LarG  (cytosol)
   Genes: bin_13_unicycler__4_159

Laminarine Metabolism
1. Laminaribiase
   H2O + Laminaribiose → 2 D-Glucose  (cytosol)
   Genes: bin_13_unicycler__7_81 or bin_13_unicycler__8_7
2. Laminarinase (extracellular)
   14 H2O + Laminarin (n=30 repeat units, beta -1,3 glc) → 15 Laminaribiose  (extracellular space)
   Genes: bin_13_unicycler__8_6

Vitamins and Cofactor Biosynthesis
1. 2C-methyl-D-erythritol 2,4 cyclodiphosphate dehydratase
   2-C-methyl-D-erythritol 2,4-cyclodiphosphate + H+ + Ferredoxin (reduced form 4:2) → 1-hydroxy-2-methyl-2-(E)-butenyl 4-diphosphate + H2O + Ferredoxin (oxidized form 4:2)  (cytosol)
   Genes: bin_13_unicycler__1_408

Inositol phosphate metabolism
1. Myo Inositol 1 phosphate synthase, EC 5.5.1.4
   D-Glucose 6-phosphate → 1D-myo-Inositol 1-phosphate  (cytosol)
   Genes: bin_13_unicycler__1_57

Mannitol Metabolism
1. Mannitol dehydrogenase (fructose), EC 1.1.1.67
   NAD+ + D-Mannitol → D-Fructose + H+ + NADH  (cytosol)
   Genes: bin_13_unicycler__6_16
2. Mannitol dehydrogenase, EC 1.1.1.255
   NAD+ + D-Mannitol ⇌ H+ + D-Mannose + NADH  (cytosol)
   Genes: bin_13_unicycler__6_16

Wood Ljungadhl Pathway
1. 5,10-methylenetetrahydrofolate reductase (Ferredoxin) Electron bifurcating
   H+ + 5,10-Methylenetetrahydrofolate + 2 NADH + Ferredoxin (oxidized form 4:2) ⇌ 5-Methyltetrahydrofolate + 2 NAD+ + Ferredoxin (reduced form 4:2)  (cytosol)

Oxidoreduction of electron transfer metabolites
1. NADH dehydrogenase (ubiquinone-8 & 3.5 protons), EC 1.6.5.3
   4.5 H+ [cytosol] + NADH [cytosol] + Ubiquinone-8 [cytosol] → NAD+ [cytosol] + Ubiquinol-8 [cytosol] + 3.5 H+ [extracellular space]
   Genes: bin_13_unicycler__1_691

Other
1. Ammomnium proton dissociation
   H+ + Ammonia ⇌ Ammonium  (cytosol)
   Genes: none (spontaneous)

Biomass and maintenance functions
1. Nucleoside-triphosphatase (ATP), EC 3.6.4.9
   ATP + H2O → ADP + H+ + Phosphate  (cytosol)
   Genes: bin_13_unicycler__1_587 or bin_13_unicycler__1_760 or bin_13_unicycler__8_135
2. ATP maintenance requirement, EC 3.6.1.15, 3.6.1.3, 3.6.1.5
   ATP + H2O → ADP + H+ + Phosphate  (cytosol)
   Genes: none (spontaneous)

Nitrate Reduction Pathway
1. Nitrite Reductase (hydroxylamine forming)
   5 H+ + Nitrite + 2 Ferredoxin (reduced form 4:2) → H2O + 2 Ferredoxin (oxidized form 4:2) + Hydroxylamine  (cytosol)

ORN transport
1. Ornithine transport via ABC system, EC 3.6.3.21
   ATP [cytosol] + H2O [cytosol] + Ornithine [extracellular space] → ADP [cytosol] + H+ [cytosol] + Ornithine [cytosol] + Phosphate [cytosol]
   Genes: bin_13_unicycler__1_195 or (bin_13_unicycler__1_232 and bin_13_unicycler__1_233)

Aromatic Acid Breakdown
1. Phenylacetic acid transport via outer membrane porin
   Phenylacetic acid [extracellular space] ⇌ Phenylacetic acid [periplasm]
   Genes: bin_13_unicycler__3_174

CoA Biosynthesis
1. 4'-Phosphopantothenate:L-cysteine ligase, EC 6.3.2.5
   D-4'-Phosphopantothenate + ATP + L-Cysteine → N-((R)-4-Phosphopantothenoyl)-L-cysteine + AMP + H+ + Diphosphate  (cytosol)

Nucleotides and nucleic acids
1. Phosphoribosylaminoimidazole synthetase, EC 6.3.3.1
   ATP + 2-(Formamido)-N1-(5-phospho-D-ribosyl)acetamidine → ADP + 5-amino-1-(5-phospho-D-ribosyl)imidazole + H+ + Phosphate  (cytosol)
   Genes: bin_13_unicycler__5_111

Vitamin B6 metabolism
1. Pyridoxine oxidase, EC 1.4.3.5
   O2 + Pyridoxine → Hydrogen peroxide + Pyridoxal  (cytosol)
   Genes: bin_13_unicycler__12_28

Secondary transporters
1. D sorbitol transport in via proton symport
   H+ [extracellular space] + D-Sorbitol [extracellular space] → H+ [cytosol] + D-Sorbitol [cytosol]
   Genes: bin_13_unicycler__9_8

Sulfur metabolism
1. Thiosulfate Reductase, EC 2.8.1.3
   2 Reduced glutathione + Thiosulfate ⇌ Oxidized glutathione + Hydrogen sulfide + Sulfite  (cytosol)
2. Sulfite reductase (NADPH2), EC 1.8.1.2
   5 H+ + 3 NADPH + Sulfite → 3 H2O + Hydrogen sulfide + 3 NADP+  (cytosol)

Cofactor and Prosthetic Group Metabolism
1. Hydrogen peroxide reductase (thioredoxin), EC 1.11.1.16
   Hydrogen peroxide + Reduced thioredoxin → 2 H2O + Oxidized thioredoxin  (cytosol)
   Genes: bin_13_unicycler__1_134

Thiamine metabolism
1. Thiaminase, EC 3.5.99.2
   H2O + Thiamin → 4-Amino-5-hydroxymethyl-2-methylpyrimidine + 4-Methyl-5-(2-hydroxyethyl)-thiazole + H+  (cytosol)

Aminosugar metabolism
1. UDP-N-acetyl-D-glucosamine 2-epimerase (Hydrolysis), EC 5.1.3.7
   H2O + UDP-N-acetyl-D-glucosamine → N-Acetyl-D-mannosamine + H+ + UDP  (cytosol)
   Genes: bin_13_unicycler__2_13 or bin_13_unicycler__4_230